Biosynthesis of secondary metabolites - Mesoterricola sediminis (part 2 of 2)
KEGG pathway msea01110
Organism: Mesoterricola sediminis (Prokaryotes > Bacteria > Acidobacteriota > Mesoterricola)
Derived from the reference map by orthology, which does not show that the pathway is active here.

## Further reactions
Malonyl-CoA <=> Dodecanoyl-[acyl-carrier protein]. Malonyl-CoA + Acetyl-CoA <=> Dodecanoyl-[acyl-carrier protein] (R11671). Catalysed by 3-oxoacyl-[acyl-carrier protein] reductase: fabG_1 (METESE_02170), METESE_03280, fabG_2 (METESE_06350), METESE_10810, fabG_3 (METESE_24970), fabG_4 (METESE_27470); enoyl-[acyl-carrier protein] reductase I: METESE_36330; [acyl-carrier-protein] S-malonyltransferase: fabD-2.
L-Aspartate <=> Oxaloacetate. L-Aspartate + 2-Oxoglutarate <=> Oxaloacetate + L-Glutamate (R00355, EC 2.6.1.1). Catalysed by aspartate aminotransferase: METESE_07450, METESE_30480, aspC1.
Pyruvate <=> Phosphoenolpyruvate. ATP + Pyruvate <=> ADP + Phosphoenolpyruvate (R00200, EC 2.7.1.40). Catalysed by pyruvate kinase: METESE_15550.
Pyruvate <=> Acetyl-CoA. Pyruvate + CoA + NAD+ <=> Acetyl-CoA + CO2 + NADH + H+ (R00209, EC 1.2.1.104). Catalysed by pyruvate dehydrogenase E1 component subunit beta: METESE_34940; dihydrolipoyl dehydrogenase: METESE_35790.
Pyruvate <=> Acetyl-CoA. 2 Reduced ferredoxin + Acetyl-CoA + CO2 + 2 H+ <=> 2 Oxidized ferredoxin + Pyruvate + CoA (R01196, EC 1.2.7.1, 1.2.7.11). Catalysed by 2-oxoglutarate/2-oxoacid ferredoxin oxidoreductase subunit alpha: METESE_17420, METESE_22530, METESE_27940; 2-oxoglutarate/2-oxoacid ferredoxin oxidoreductase subunit beta: METESE_17410, METESE_22540; pyruvate-ferredoxin/flavodoxin oxidoreductase: nifJ (METESE_26490).
Oxaloacetate <=> Phosphoenolpyruvate. GTP + Oxaloacetate <=> GDP + Phosphoenolpyruvate + CO2 (R00431, EC 4.1.1.32). Catalysed by phosphoenolpyruvate carboxykinase (GTP): pckG (METESE_05700).
Oxaloacetate <=> Phosphoenolpyruvate. ITP + Oxaloacetate <=> IDP + Phosphoenolpyruvate + CO2 (R00726, EC 4.1.1.32). Catalysed by phosphoenolpyruvate carboxykinase (GTP): pckG.
4-Coumarate <=> 4-Hydroxystyrene. 4-Coumarate <=> 4-Hydroxystyrene + CO2 (R02952, EC 4.1.1.102). Catalysed by flavin prenyltransferase: ubiX, METESE_09970.
3,4-Dihydroxy-L-phenylalanine <=> Dopamine. 3,4-Dihydroxy-L-phenylalanine <=> Dopamine + CO2 (R02080, EC 4.1.1.28). Catalysed by aromatic-L-amino-acid/L-tryptophan decarboxylase: METESE_27500.
L-Tyrosine <=> 3-(4-Hydroxyphenyl)pyruvate. L-Tyrosine + 2-Oxoglutarate <=> 3-(4-Hydroxyphenyl)pyruvate + L-Glutamate (R00734, EC 2.6.1.1, 2.6.1.9). Catalysed by aspartate aminotransferase: METESE_07450, METESE_30480, aspC1; histidinol-phosphate aminotransferase: METESE_08180, hisC2.
L-Tyrosine <=> Tyramine. L-Tyrosine <=> Tyramine + CO2 (R00736, EC 4.1.1.28). Catalysed by aromatic-L-amino-acid/L-tryptophan decarboxylase: METESE_27500.
Dimethylallyl diphosphate <=> tRNA containing 6-isopentenyladenosine. Dimethylallyl diphosphate + tRNA adenine <=> Diphosphate + tRNA containing 6-isopentenyladenosine (R01122, EC 2.5.1.75). Catalysed by tRNA dimethylallyltransferase: miaA (METESE_24570).
Chorismate <=> 3-[(1-Carboxyvinyl)oxy]benzoate. Chorismate <=> 3-[(1-Carboxyvinyl)oxy]benzoate + H2O (R10666, EC 4.2.1.151). Catalysed by chorismate dehydratase: mqnA (METESE_19430).
3-[(1-Carboxyvinyl)oxy]benzoate <=> 6-Amino-6-deoxyfutalosine. S-Adenosyl-L-methionine + 3-[(1-Carboxyvinyl)oxy]benzoate + H2O <=> 6-Amino-6-deoxyfutalosine + L-Methionine + HCO3- (R10667, EC 2.5.1.120). Catalysed by aminodeoxyfutalosine synthase: mqnE (METESE_14490).
Dehypoxanthine futalosine <=> Cyclic dehypoxanthine futalosine. Dehypoxanthine futalosine + S-Adenosyl-L-methionine <=> Cyclic dehypoxanthine futalosine + 5'-Deoxyadenosine + L-Methionine (R08588, EC 1.21.98.1). Catalysed by cyclic dehypoxanthinyl futalosine synthase: mqnC (METESE_19710).
Cyclic dehypoxanthine futalosine <=> 1,4-Dihydroxy-6-naphthoate. Cyclic dehypoxanthine futalosine <=> 1,4-Dihydroxy-6-naphthoate + Glycerone (R08589, EC 4.1.99.29). Catalysed by 5,8-dihydroxy-2-naphthoate synthase: mqnD (METESE_26640).
Menaquinone <=> Menaquinol. Menaquinone + H+ + NADH <=> Menaquinol + NAD+ (R02964, EC 1.6.5.2). Catalysed by NAD(P)H dehydrogenase (quinone): METESE_15320; NAD(P)H dehydrogenase (quinone): METESE_14630.
Phylloquinol <=> Phylloquinone. Phylloquinone + NADH + H+ <=> Phylloquinol + NAD+ (R03816, EC 1.6.5.2). Catalysed by NAD(P)H dehydrogenase (quinone): METESE_15320; NAD(P)H dehydrogenase (quinone): METESE_14630.
2-Oxoglutarate <=> Succinyl-CoA. 2 Reduced ferredoxin + Succinyl-CoA + CO2 + 2 H+ <=> 2 Oxidized ferredoxin + 2-Oxoglutarate + CoA (R01197, EC 1.2.7.11, 1.2.7.3). Catalysed by 2-oxoglutarate/2-oxoacid ferredoxin oxidoreductase subunit alpha: METESE_17420, METESE_22530, METESE_27940; 2-oxoglutarate/2-oxoacid ferredoxin oxidoreductase subunit beta: METESE_17410, METESE_22540; 2-oxoglutarate ferredoxin oxidoreductase subunit delta: METESE_17430; 2-oxoglutarate ferredoxin oxidoreductase subunit gamma: METESE_17400.
2-Oxoglutarate <=> Succinyl-CoA. 2-Oxoglutarate + CoA + NAD+ <=> Succinyl-CoA + CO2 + NADH + H+ (R08549, EC 1.2.1.105). Catalysed by 2-oxoglutarate dehydrogenase E1 component: METESE_01250; dihydrolipoyl dehydrogenase: METESE_35790; 2-oxoglutarate dehydrogenase E2 component (dihydrolipoamide succinyltransferase): METESE_15030.
L-Glutamate <=> 2-Oxoglutarate. 2 L-Glutamate + NADP+ <=> L-Glutamine + 2-Oxoglutarate + NADPH + H+ (R00114, EC 1.4.1.13). Catalysed by glutamate synthase (NADPH) small chain: METESE_06730.
L-Glutamate <=> L-Glutamyl 5-phosphate. ATP + L-Glutamate <=> ADP + L-Glutamyl 5-phosphate (R00239, EC 2.7.2.11). Catalysed by glutamate 5-kinase: METESE_31430.
N-Acetyl-L-glutamate <=> N-Acetyl-L-glutamate 5-phosphate. ATP + N-Acetyl-L-glutamate <=> ADP + N-Acetyl-L-glutamate 5-phosphate (R02649, EC 2.7.2.8). Catalysed by acetylglutamate kinase: argB (METESE_28870).
Uroporphyrinogen I <=> Coproporphyrinogen I. Uroporphyrinogen I <=> Coproporphyrinogen I + 4 CO2 (R04972, EC 4.1.1.37). Catalysed by uroporphyrinogen decarboxylase: hemE.
Coproporphyrinogen III <=> Coproporphyrin III. Coproporphyrinogen III + 3 Oxygen <=> Coproporphyrin III + 3 Hydrogen peroxide (R04178, EC 1.3.3.15). Catalysed by protoporphyrinogen/coproporphyrinogen III oxidase: METESE_09960.
Heme <=> Heme O. Heme + H2O + trans,trans-Farnesyl diphosphate <=> Heme O + Diphosphate (R07411, EC 2.5.1.141). Catalysed by heme o synthase: ctaB (METESE_07830).
3-Phospho-D-glycerate <=> 3-Phospho-D-glyceroyl phosphate. ATP + 3-Phospho-D-glycerate <=> ADP + 3-Phospho-D-glyceroyl phosphate (R01512, EC 2.7.2.3). Catalysed by phosphoglycerate kinase: METESE_16060.
L-Serine <=> Pyruvate. L-Serine <=> Pyruvate + Ammonia (R00220, EC 4.3.1.17, 4.3.1.19). Catalysed by L-serine dehydratase: METESE_17440, METESE_17450; threonine dehydratase: ilvA2 (METESE_30840).
O-Phospho-L-serine <=> 3-Phosphonooxypyruvate. O-Phospho-L-serine + 2-Oxoglutarate <=> 3-Phosphonooxypyruvate + L-Glutamate (R04173, EC 2.6.1.52). Catalysed by phosphoserine aminotransferase: serC (METESE_11380).
L-Serine <=> L-Cysteine. L-Serine + Hydrogen sulfide <=> L-Cysteine + H2O (R00891, EC 4.2.1.22). Catalysed by cystathionine beta-synthase: METESE_37600.
L-Serine <=> L-Cystathionine. L-Serine + L-Homocysteine <=> L-Cystathionine + H2O (R01290, EC 4.2.1.22). Catalysed by cystathionine beta-synthase: METESE_37600.
L-Cystathionine <=> L-Cysteine. L-Cystathionine + H2O <=> L-Cysteine + Ammonia + 2-Oxobutanoate (R01001, EC 4.4.1.1). Catalysed by cystathionine gamma-lyase: METESE_38420.
L-Cystathionine <=> L-Homocysteine. L-Cystathionine + H2O <=> L-Homocysteine + Ammonia + Pyruvate (R01286, EC 4.4.1.13). Catalysed by cysteine-S-conjugate beta-lyase: METESE_18120.
L-Homocysteine <=> L-Methionine. 5-Methyltetrahydrofolate + L-Homocysteine <=> Tetrahydrofolate + L-Methionine (R00946, EC 2.1.1.13). Catalysed by 5-methyltetrahydrofolate--homocysteine methyltransferase: metH (METESE_02140); methionine synthase / methylenetetrahydrofolate reductase (NADH): metF-2 (METESE_02160).
2-(2'-Methylthio)ethylmalic acid <=> 3-(2'-Methylthio)ethylmalic acid (R08620, EC 4.2.1.170). Catalysed by 3-isopropylmalate/(R)-2-methylmalate dehydratase large subunit: METESE_02280, leuC_1, leuC_2.
2-Oxo-5-methylthiopentanoic acid <=> Homomethionine. 2-Oxo-5-methylthiopentanoic acid + L-Amino acid <=> Homomethionine + 2-Oxo acid (R08622, EC 2.6.1.-). Catalysed by branched-chain amino acid aminotransferase: ilvE.
D-Glycerate <=> 2-Phospho-D-glycerate. D-Glycerate + ATP <=> 2-Phospho-D-glycerate + ADP (R08572, EC 2.7.1.165). Catalysed by glycerate 2-kinase: METESE_11620.
2-Phospho-D-glycerate <=> Phosphoenolpyruvate. 2-Phospho-D-glycerate <=> Phosphoenolpyruvate + H2O (R00658, EC 4.2.1.11). Catalysed by enolase 1/2/3: eno (METESE_37850).
2-Phospho-D-glycerate <=> 3-Phospho-D-glycerate (R01518, EC 5.4.2.12). Catalysed by 2,3-bisphosphoglycerate-independent phosphoglycerate mutase: gpmI (METESE_32790).
Ammonia <=> Carbamoyl phosphate. ATP + Ammonia + HCO3- <=> ADP + Carbamoyl phosphate + H2O (R00150, EC 2.7.2.2). Catalysed by carbamate kinase: METESE_06740, METESE_22170.
Ammonia <=> L-Glutamine. L-Glutamine + H2O <=> L-Glutamate + Ammonia (R00256, EC 3.5.1.2, 6.3.5.5). Catalysed by glutaminase: glsA (METESE_34840); carbamoyl-phosphate synthase large subunit: METESE_04060, METESE_08680, METESE_26830; carbamoyl-phosphate synthase small subunit: carA.
Acarbose <=> Acarbose 7IV-phosphate. ATP + Acarbose <=> ADP + Acarbose 7IV-phosphate (R11184, EC 2.7.1.187). Catalysed by acarbose 7IV-phosphotransferase: METESE_29120.
L-Proline <=> (S)-1-Pyrroline-5-carboxylate. L-Proline + NAD+ <=> (S)-1-Pyrroline-5-carboxylate + NADH + H+ (R01248, EC 1.5.1.2). Catalysed by pyrroline-5-carboxylate reductase: proC (METESE_35490).
L-Proline <=> (S)-1-Pyrroline-5-carboxylate. L-Proline + NADP+ <=> (S)-1-Pyrroline-5-carboxylate + NADPH + H+ (R01251, EC 1.5.1.2). Catalysed by pyrroline-5-carboxylate reductase: proC.
L-Proline <=> (S)-1-Pyrroline-5-carboxylate. L-Proline + Quinone <=> (S)-1-Pyrroline-5-carboxylate + Hydroquinone (R01253, EC 1.5.5.2). Catalysed by proline dehydrogenase: putA (METESE_08670).
ATP + Glycerol <=> ADP + sn-Glycerol 3-phosphate (R00847, EC 2.7.1.30). Catalysed by glycerol kinase: glpK (METESE_32940).
Links D-Glyceraldehyde and D-Glycerate. D-Glyceraldehyde + NAD+ + H2O <=> D-Glycerate + NADH + H+ (R01752, EC 1.2.1.3). Catalysed by aldehyde dehydrogenase (NAD+): METESE_04820.
CDP-diacylglycerol <=> Phosphatidylserine. CDP-diacylglycerol + L-Serine <=> CMP + Phosphatidylserine (R01800, EC 2.7.8.8). Catalysed by CDP-diacylglycerol---serine O-phosphatidyltransferase: pssA (METESE_37130).
Phosphatidylserine <=> Phosphatidylethanolamine. Phosphatidylserine <=> Phosphatidylethanolamine + CO2 (R02055, EC 4.1.1.65). Catalysed by phosphatidylserine decarboxylase: psd (METESE_33940).
Phosphatidate <=> CDP-diacylglycerol. CTP + Phosphatidate <=> Diphosphate + CDP-diacylglycerol (R01799, EC 2.7.7.41). Catalysed by phosphatidate cytidylyltransferase: METESE_34370.
Phosphatidate <=> 1-Acyl-sn-glycerol 3-phosphate. Phosphatidate + CoA <=> 1-Acyl-sn-glycerol 3-phosphate + Acyl-CoA (R02241, EC 2.3.1.51). Catalysed by 1-acyl-sn-glycerol-3-phosphate acyltransferase: METESE_24560, METESE_35800.
ADP <=> ATP. ATP + NDP <=> ADP + Nucleoside triphosphate (R00331, EC 2.7.4.6). Catalysed by nucleoside-diphosphate kinase: ndk (METESE_08550).
L-Ornithine <=> L-Glutamate 5-semialdehyde. L-Ornithine + 2-Oxoglutarate <=> L-Glutamate 5-semialdehyde + L-Glutamate (R00667, EC 2.6.1.13). Catalysed by ornithine--oxo-acid transaminase: rocD (METESE_19870).
L-Glutamate 5-semialdehyde <=> L-Glutamyl 5-phosphate. L-Glutamate 5-semialdehyde + Orthophosphate + NADP+ <=> L-Glutamyl 5-phosphate + NADPH + H+ (R03313, EC 1.2.1.41). Catalysed by glutamate-5-semialdehyde dehydrogenase: proA (METESE_31440).
sn-Glycerol 3-phosphate <=> Glycerone phosphate. sn-Glycerol 3-phosphate + NAD+ <=> Glycerone phosphate + NADH + H+ (R00842, EC 1.1.1.94). Catalysed by glycerol-3-phosphate dehydrogenase (NAD(P)+): gpsA2 (METESE_16370).
sn-Glycerol 3-phosphate <=> Glycerone phosphate. sn-Glycerol 3-phosphate + NADP+ <=> Glycerone phosphate + NADPH + H+ (R00844, EC 1.1.1.94). Catalysed by glycerol-3-phosphate dehydrogenase (NAD(P)+): gpsA2.
sn-Glycerol 3-phosphate <=> Glycerone phosphate. sn-Glycerol 3-phosphate + FAD <=> Glycerone phosphate + FADH2 (R00848, EC 1.1.5.3). Catalysed by glycerol-3-phosphate dehydrogenase: glpA (METESE_04730).
sn-Glycerol 3-phosphate <=> 1-Acyl-sn-glycerol 3-phosphate. Acyl phosphate + sn-Glycerol 3-phosphate <=> 1-Acyl-sn-glycerol 3-phosphate + Orthophosphate (R12241, EC 2.3.1.275). Catalysed by acyl phosphate:glycerol-3-phosphate acyltransferase: plsY (METESE_16380).
D-Ribulose 5-phosphate <=> D-Xylulose 5-phosphate (R01529, EC 5.1.3.1). Catalysed by ribulose-phosphate 3-epimerase: rpe (METESE_20280).
2-Polyprenyl-6-methoxy-1,4-benzoquinone <=> 2-Polyprenyl-3-methyl-6-methoxy-1,4-benzoquinone. 2-Polyprenyl-6-methoxy-1,4-benzoquinone + S-Adenosyl-L-methionine <=> 2-Polyprenyl-3-methyl-6-methoxy-1,4-benzoquinone + S-Adenosyl-L-homocysteine (R08774). Catalysed by demethylmenaquinone methyltransferase / 2-methoxy-6-polyprenyl-1,4-benzoquinol methylase: menG.
D-Fructose 6-phosphate <=> D-Fructose 1,6-bisphosphate. ATP + D-Fructose 6-phosphate <=> ADP + D-Fructose 1,6-bisphosphate (R00756, EC 2.7.1.11). Catalysed by 6-phosphofructokinase 1: pfkA (METESE_06840); ATP-dependent phosphofructokinase / diphosphate-dependent phosphofructokinase: pfk-2 (METESE_17230), pfp (METESE_22380), pfk-1 (METESE_30440).
D-Fructose 1,6-bisphosphate <=> Glycerone phosphate + D-Glyceraldehyde 3-phosphate (R01068, EC 4.1.2.13). Catalysed by fructose-bisphosphate aldolase, class II: fba (METESE_14270); fructose-bisphosphate aldolase, class I: METESE_14260.
D-Glyceraldehyde 3-phosphate <=> Glycerone phosphate (R01015, EC 5.3.1.1). Catalysed by triosephosphate isomerase (TIM): tpi (METESE_16050).
D-Glyceraldehyde 3-phosphate <=> 3-Phospho-D-glyceroyl phosphate. D-Glyceraldehyde 3-phosphate + Orthophosphate + NAD+ <=> 3-Phospho-D-glyceroyl phosphate + NADH + H+ (R01061, EC 1.2.1.12). Catalysed by glyceraldehyde 3-phosphate dehydrogenase (phosphorylating): gap (METESE_15510), gapA_1 (METESE_15520), gapA_2 (METESE_15530).
D-Glyceraldehyde 3-phosphate + D-Fructose 6-phosphate <=> D-Erythrose 4-phosphate + D-Xylulose 5-phosphate. D-Fructose 6-phosphate + D-Glyceraldehyde 3-phosphate <=> D-Erythrose 4-phosphate + D-Xylulose 5-phosphate (R01067, EC 2.2.1.1). Catalysed by transketolase: tkt (METESE_07130).
D-Glyceraldehyde 3-phosphate + Sedoheptulose 7-phosphate <=> D-Xylulose 5-phosphate + D-Ribose 5-phosphate. Sedoheptulose 7-phosphate + D-Glyceraldehyde 3-phosphate <=> D-Ribose 5-phosphate + D-Xylulose 5-phosphate (R01641, EC 2.2.1.1). Catalysed by transketolase: tkt.
D-Ribose 5-phosphate <=> 5-Phospho-alpha-D-ribose 1-diphosphate. ATP + D-Ribose 5-phosphate <=> AMP + 5-Phospho-alpha-D-ribose 1-diphosphate (R01049, EC 2.7.6.1). Catalysed by ribose-phosphate pyrophosphokinase: prs (METESE_03450).
D-Ribose 5-phosphate <=> D-Ribulose 5-phosphate (R01056, EC 5.3.1.6). Catalysed by ribose 5-phosphate isomerase B: rpiB (METESE_37560).
D-Glyceraldehyde 3-phosphate + Sedoheptulose 7-phosphate <=> D-Erythrose 4-phosphate + D-Fructose 6-phosphate. Sedoheptulose 7-phosphate + D-Glyceraldehyde 3-phosphate <=> D-Erythrose 4-phosphate + D-Fructose 6-phosphate (R08575, EC 2.2.1.2). Catalysed by transaldolase: tal (METESE_37190).
D-Fructose 6-phosphate <=> D-Fructose 1,6-bisphosphate. D-Fructose 1,6-bisphosphate + H2O <=> D-Fructose 6-phosphate + Orthophosphate (R00762, EC 3.1.3.11). Catalysed by fructose-1,6-bisphosphatase II / sedoheptulose-1,7-bisphosphatase: glpX (METESE_14750).
D-Fructose 6-phosphate <=> D-Fructose 1,6-bisphosphate. Diphosphate + D-Fructose 6-phosphate <=> Orthophosphate + D-Fructose 1,6-bisphosphate (R00764, EC 2.7.1.90). Catalysed by ATP-dependent phosphofructokinase / diphosphate-dependent phosphofructokinase: pfk-2, pfp, pfk-1.
2-Oxoadipate <=> Glutaryl-CoA. 2-Oxoadipate + CoA + NAD+ <=> Glutaryl-CoA + CO2 + NADH + H+ (R01933, EC 1.2.1.-). Catalysed by dihydrolipoyl dehydrogenase: METESE_35790; 2-oxoglutarate dehydrogenase E2 component (dihydrolipoamide succinyltransferase): METESE_15030.
Glutaryl-CoA <=> Crotonoyl-CoA. Glutaryl-CoA + Electron-transferring flavoprotein <=> Crotonoyl-CoA + Reduced electron-transferring flavoprotein + CO2 (R02488, EC 1.3.8.6). Catalysed by glutaryl-CoA dehydrogenase: gcdH (METESE_30450).
Indole <=> L-Tryptophan. L-Serine + Indole <=> L-Tryptophan + H2O (R00674, EC 4.2.1.20). Catalysed by tryptophan synthase alpha chain: trpA; tryptophan synthase beta chain: METESE_21320.
L-Arginine <=> L-Citrulline. L-Arginine + H2O <=> L-Citrulline + Ammonia (R00552, EC 3.5.3.6). Catalysed by arginine deiminase: arcA2 (METESE_27000).
L-Arginine <=> Agmatine. L-Arginine <=> Agmatine + CO2 (R00566, EC 4.1.1.19). Catalysed by arginine decarboxylase: METESE_00130, speA (METESE_14340).
Agmatine <=> N-Carbamoylputrescine. Agmatine + H2O <=> N-Carbamoylputrescine + Ammonia (R01416, EC 3.5.3.12). Catalysed by agmatine deiminase: METESE_07330.
Propanoyl-CoA <=> (S)-Methylmalonyl-CoA. ATP + Propanoyl-CoA + HCO3- <=> ADP + Orthophosphate + (S)-Methylmalonyl-CoA (R01859, EC 6.4.1.3). Catalysed by propionyl-CoA carboxylase beta subunit: METESE_04170, METESE_37300; acetyl-CoA/propionyl-CoA carboxylase carboxyl transferase subunit: METESE_10920.
Prephenate <=> 3-(4-Hydroxyphenyl)pyruvate. Prephenate + NAD+ <=> 3-(4-Hydroxyphenyl)pyruvate + CO2 + NADH + H+ (R01728, EC 1.3.1.12). Catalysed by prephenate dehydrogenase: METESE_34750.
Isocitrate <=> 2-Oxoglutarate. Isocitrate + NAD+ <=> 2-Oxoglutarate + CO2 + NADH + H+ (R00709, EC 1.1.1.41). Catalysed by isocitrate dehydrogenase (NAD+): METESE_02250.
Isocitrate <=> Oxalosuccinate. Isocitrate + NADP+ <=> Oxalosuccinate + NADPH + H+ (R01899, EC 1.1.1.42). Catalysed by isocitrate dehydrogenase: icd (METESE_18250).
Oxalosuccinate <=> 2-Oxoglutarate. Oxalosuccinate <=> 2-Oxoglutarate + CO2 (R00268, EC 1.1.1.42). Catalysed by isocitrate dehydrogenase: icd.
(S)-Malate <=> Oxaloacetate. (S)-Malate + Quinone <=> Oxaloacetate + Hydroquinone (R00361, EC 1.1.5.4). Catalysed by malate dehydrogenase (quinone): mqo2 (METESE_04450).
(S)-Malate <=> Fumarate. (S)-Malate <=> Fumarate + H2O (R01082, EC 4.2.1.2). Catalysed by fumarate hydratase subunit alpha: METESE_21620; fumarate hydratase subunit beta: METESE_21610.
D-Glucose 1-phosphate <=> alpha-D-Glucose 6-phosphate (R00959, EC 5.4.2.2). Catalysed by phosphoglucomutase: METESE_20370.
alpha-D-Glucose 6-phosphate <=> beta-D-Glucose 6-phosphate (R02739, EC 5.3.1.9). Catalysed by glucose-6-phosphate isomerase: pgi (METESE_11810).
alpha-D-Glucose 6-phosphate <=> beta-D-Fructose 6-phosphate (R02740, EC 5.3.1.9). Catalysed by glucose-6-phosphate isomerase: pgi.
alpha-D-Glucose 6-phosphate <=> D-Fructose 6-phosphate (R13199, EC 5.3.1.9). Catalysed by glucose-6-phosphate isomerase: pgi.
D-Glucose 1-phosphate <=> D-Glucose 6-phosphate (R08639, EC 5.4.2.2). Catalysed by phosphoglucomutase: METESE_20370.
D-Glucose 6-phosphate <=> D-Glucose. ATP + D-Glucose <=> ADP + D-Glucose 6-phosphate (R00299, EC 2.7.1.2). Catalysed by glucokinase: glk (METESE_08090).
D-Glucose 6-phosphate <=> D-Fructose 6-phosphate (R00771, EC 5.3.1.9). Catalysed by glucose-6-phosphate isomerase: pgi.
1D-myo-Inositol 3-phosphate <=> myo-Inositol. 1D-myo-Inositol 3-phosphate + H2O <=> myo-Inositol + Orthophosphate (R01187, EC 3.1.3.25). Catalysed by myo-inositol-1(or 4)-monophosphatase: suhB (METESE_27400).
Starch <=> D-Glucose 1-phosphate. Starch + Orthophosphate <=> Amylose + D-Glucose 1-phosphate (R02111, EC 2.4.1.1). Catalysed by glycogen phosphorylase: METESE_07990, METESE_15680; pullulanase: METESE_07980.
Starch <=> Maltose + Dextrin. Starch <=> Dextrin + Maltose (R02112, EC 3.2.1.1). Catalysed by alpha-amylase: METESE_08000; maltose alpha-D-glucosyltransferase / alpha-amylase: METESE_05100.
Maltodextrin <=> Maltose. Maltodextrin + H2O <=> Maltose (R11262, EC 3.2.1.1). Catalysed by alpha-amylase: METESE_08000; maltose alpha-D-glucosyltransferase / alpha-amylase: METESE_05100.
L-Homoserine <=> O-Succinyl-L-homoserine. Succinyl-CoA + L-Homoserine <=> CoA + O-Succinyl-L-homoserine (R01777, EC 2.3.1.46). Catalysed by homoserine O-acetyltransferase/O-succinyltransferase: metX (METESE_02190).
Succinate <=> Succinyl-CoA. ATP + Succinate + CoA <=> ADP + Orthophosphate + Succinyl-CoA (R00405, EC 6.2.1.5). Catalysed by succinyl-CoA synthetase alpha subunit: sucD (METESE_19960); succinyl-CoA synthetase beta subunit: sucC (METESE_19980).
Succinate <=> Fumarate. Quinone + Succinate <=> Hydroquinone + Fumarate (R02164, EC 1.3.5.1). Catalysed by succinate dehydrogenase flavoprotein subunit: sdhA (METESE_19330); succinate dehydrogenase iron-sulfur subunit: METESE_19320; succinate dehydrogenase cytochrome b subunit: METESE_19340.
Succinate <=> Fumarate. Succinate + 2 Ferricytochrome c <=> Fumarate + 2 Ferrocytochrome c (R13137, EC 1.3.2.4). Catalysed by fumarate reductase (cytochrome): METESE_16190.
L-Threonine <=> Glycine. L-Threonine <=> Glycine + Acetaldehyde (R00751, EC 4.1.2.48). Catalysed by threonine aldolase: ltaA (METESE_18450).
L-Threonine <=> 2-Oxobutanoate. L-Threonine <=> 2-Oxobutanoate + Ammonia (R00996, EC 4.3.1.19). Catalysed by threonine dehydratase: ilvA2.
beta-Citronellol <=> (R)-(+)-Citronellal. beta-Citronellol + NAD+ <=> (R)-(+)-Citronellal + NADH + H+ (R10125, EC 1.1.1.-). Catalysed by citronellol/citronellal dehydrogenase: METESE_32240.
Penicillin <=> Penicilloic acid. Penicillin + H2O <=> Penicilloic acid (R06363, EC 3.5.2.6). Catalysed by beta-lactamase class A: METESE_01630.
Fe-coproporphyrin III <=> Coproporphyrin III. Fe-coproporphyrin III + 2 H+ <=> Coproporphyrin III + Fe2+ (R11329, EC 4.99.1.9). Catalysed by protoporphyrin/coproporphyrin ferrochelatase: hemH.
Aminofructose 6-phosphate <=> Iminoerythrose 4-phosphate. Aminofructose 6-phosphate + D-Ribose 5-phosphate <=> Iminoerythrose 4-phosphate + Sedoheptulose 7-phosphate (R06590, EC 2.2.1.1). Catalysed by transketolase: tkt.
AMP <=> ADP. ATP + AMP <=> 2 ADP (R00127, EC 2.7.4.3). Catalysed by adenylate kinase: adk_1 (METESE_02970), adk_2 (METESE_26260).
IMP <=> 1-(5'-Phosphoribosyl)-5-formamido-4-imidazolecarboxamide. IMP + H2O <=> 1-(5'-Phosphoribosyl)-5-formamido-4-imidazolecarboxamide (R01127, EC 3.5.4.10). Catalysed by phosphoribosylaminoimidazolecarboxamide formyltransferase / IMP cyclohydrolase: purH (METESE_35850).
IMP <=> Xanthosine 5'-phosphate. IMP + NAD+ + H2O <=> Xanthosine 5'-phosphate + NADH + H+ (R01130, EC 1.1.1.205). Catalysed by IMP dehydrogenase: guaB (METESE_26510), METESE_27690.
Xanthosine 5'-phosphate <=> Xanthine. Xanthosine 5'-phosphate + Diphosphate <=> Xanthine + 5-Phospho-alpha-D-ribose 1-diphosphate (R02142, EC 2.4.2.8). Catalysed by hypoxanthine phosphoribosyltransferase: hpt (METESE_21650).
Xanthosine 5'-phosphate <=> Xanthosine. Xanthosine 5'-phosphate + H2O <=> Xanthosine + Orthophosphate (R02719, EC 3.1.3.5). Catalysed by 5'-nucleotidase: METESE_06990, METESE_21070; 5'/3'-nucleotidase: surE (METESE_29920).
Xanthosine <=> Xanthine. Xanthosine + Orthophosphate <=> Xanthine + alpha-D-Ribose 1-phosphate (R02297, EC 2.4.2.1). Catalysed by purine-nucleoside phosphorylase: punA (METESE_01760); purine-nucleoside phosphorylase: METESE_23380.
L-Asparagine <=> L-Aspartate. L-Asparagine + H2O <=> L-Aspartate + Ammonia (R00485, EC 3.5.1.1). Catalysed by L-asparaginase: METESE_32220; L-asparaginase / beta-aspartyl-peptidase: ansA (METESE_16850).
L-Asparagine <=> L-Aspartate. ATP + L-Aspartate + L-Glutamine + H2O <=> AMP + Diphosphate + L-Asparagine + L-Glutamate (R00578, EC 6.3.5.4). Catalysed by asparagine synthase (glutamine-hydrolysing): asnB (METESE_34760).
N-Acetylornithine <=> L-Ornithine. N-Acetylornithine + H2O <=> Acetate + L-Ornithine (R00669, EC 3.5.1.16). Catalysed by acetylornithine deacetylase: METESE_28860.
Ethanol <=> Acetaldehyde. Ethanol + NADP+ <=> Acetaldehyde + NADPH + H+ (R00746, EC 1.1.1.2). Catalysed by alcohol dehydrogenase (NADP+): METESE_34490.
Ethanol <=> Acetaldehyde. Ethanol + NAD+ <=> Acetaldehyde + NADH + H+ (R00754, EC 1.1.1.1). Catalysed by acetaldehyde dehydrogenase / alcohol dehydrogenase: METESE_15660.
5-Phosphoribosylamine <=> 5-Phospho-alpha-D-ribose 1-diphosphate. 5-Phosphoribosylamine + Diphosphate + L-Glutamate <=> L-Glutamine + 5-Phospho-alpha-D-ribose 1-diphosphate + H2O (R01072, EC 2.4.2.14). Catalysed by amidophosphoribosyltransferase: purF (METESE_24590).
L-Leucine <=> 4-Methyl-2-oxopentanoate. L-Leucine + 2-Oxoglutarate <=> 4-Methyl-2-oxopentanoate + L-Glutamate (R01090, EC 2.6.1.42). Catalysed by branched-chain amino acid aminotransferase: ilvE.
Butanoyl-CoA <=> Crotonoyl-CoA. Butanoyl-CoA + FAD <=> FADH2 + Crotonoyl-CoA (R01175, EC 1.3.8.1, 1.3.8.7). Catalysed by butyryl-CoA dehydrogenase: METESE_04180, METESE_10630; acyl-CoA dehydrogenase: acd (METESE_14180).
beta-D-Glucose <=> beta-D-Glucose 6-phosphate. ATP + beta-D-Glucose <=> ADP + beta-D-Glucose 6-phosphate (R01600, EC 2.7.1.2). Catalysed by glucokinase: glk.
Apo-[acyl-carrier protein] <=> Acyl-carrier protein. CoA + Apo-[acyl-carrier protein] <=> Adenosine 3',5'-bisphosphate + Acyl-carrier protein (R01625, EC 2.7.8.7). Catalysed by holo-[acyl-carrier protein] synthase: acpS (METESE_27920).
alpha-D-Glucose <=> alpha-D-Glucose 6-phosphate. ATP + alpha-D-Glucose <=> ADP + alpha-D-Glucose 6-phosphate (R01786, EC 2.7.1.2). Catalysed by glucokinase: glk.
(S)-3-Hydroxybutanoyl-CoA <=> Acetoacetyl-CoA. (S)-3-Hydroxybutanoyl-CoA + NAD+ <=> Acetoacetyl-CoA + NADH + H+ (R01975, EC 1.1.1.35). Catalysed by 3-hydroxyacyl-CoA dehydrogenase / enoyl-CoA hydratase / 3-hydroxybutyryl-CoA epimerase / enoyl-CoA isomerase: fadB (METESE_10300).
N-Acetylornithine <=> N-Acetyl-L-glutamate 5-semialdehyde. N-Acetylornithine + 2-Oxoglutarate <=> N-Acetyl-L-glutamate 5-semialdehyde + L-Glutamate (R02283, EC 2.6.1.11). Catalysed by acetylornithine/N-succinyldiaminopimelate aminotransferase: argD (METESE_28890).
Prunasin <=> Mandelonitrile. Prunasin + H2O <=> Mandelonitrile + D-Glucose (R02558, EC 3.2.1.21). Catalysed by beta-glucosidase: nagZ; beta-glucosidase: METESE_10110.
Prunasin <=> Amygdalin. Prunasin + D-Glucose <=> Amygdalin + H2O (R02985, EC 3.2.1.21). Catalysed by beta-glucosidase: nagZ; beta-glucosidase: METESE_10110.
(S)-3-Hydroxybutanoyl-CoA <=> Crotonoyl-CoA. (S)-3-Hydroxybutanoyl-CoA <=> Crotonoyl-CoA + H2O (R03026, EC 4.2.1.150, 4.2.1.17). Catalysed by short-chain-enoyl-CoA hydratase: METESE_04140; 3-hydroxyacyl-CoA dehydrogenase / enoyl-CoA hydratase / 3-hydroxybutyryl-CoA epimerase / enoyl-CoA isomerase: fadB.
(S)-2-Methylbutanoyl-CoA <=> 2-Methylbut-2-enoyl-CoA. (S)-2-Methylbutanoyl-CoA + Acceptor <=> 2-Methylbut-2-enoyl-CoA + Reduced acceptor (R03172, EC 1.3.8.1, 1.3.8.7). Catalysed by butyryl-CoA dehydrogenase: METESE_04180, METESE_10630; acyl-CoA dehydrogenase: acd.
5-Phosphoribosylamine <=> 5'-Phosphoribosylglycinamide. ATP + 5-Phosphoribosylamine + Glycine <=> ADP + Orthophosphate + 5'-Phosphoribosylglycinamide (R04144, EC 6.3.4.13). Catalysed by phosphoribosylamine---glycine ligase: purD (METESE_16840).
5'-Phosphoribosylglycinamide <=> 5'-Phosphoribosyl-N-formylglycinamide. 10-Formyltetrahydrofolate + 5'-Phosphoribosylglycinamide <=> Tetrahydrofolate + 5'-Phosphoribosyl-N-formylglycinamide (R04325, EC 2.1.2.2). Catalysed by phosphoribosylglycinamide formyltransferase 1: purN (METESE_14420).
5'-Phosphoribosyl-N-formylglycinamide <=> 2-(Formamido)-N1-(5'-phosphoribosyl)acetamidine. ATP + 5'-Phosphoribosyl-N-formylglycinamide + L-Glutamine + H2O <=> ADP + Orthophosphate + 2-(Formamido)-N1-(5'-phosphoribosyl)acetamidine + L-Glutamate (R04463, EC 6.3.5.3). Catalysed by phosphoribosylformylglycinamidine synthase: purQ_purL (METESE_05060).
2-(Formamido)-N1-(5'-phosphoribosyl)acetamidine <=> Aminoimidazole ribotide. ATP + 2-(Formamido)-N1-(5'-phosphoribosyl)acetamidine <=> ADP + Orthophosphate + Aminoimidazole ribotide (R04208, EC 6.3.3.1). Catalysed by phosphoribosylformylglycinamidine cyclo-ligase: purM (METESE_09100).
5-Carboxyamino-1-(5-phospho-D-ribosyl)imidazole <=> 1-(5-Phospho-D-ribosyl)-5-amino-4-imidazolecarboxylate (R07405, EC 5.4.99.18). Catalysed by 5-(carboxyamino)imidazole ribonucleotide mutase: purE (METESE_15350).
1-(5-Phospho-D-ribosyl)-5-amino-4-imidazolecarboxylate <=> 1-(5'-Phosphoribosyl)-5-amino-4-(N-succinocarboxamide)-imidazole. ATP + 1-(5-Phospho-D-ribosyl)-5-amino-4-imidazolecarboxylate + L-Aspartate <=> ADP + Orthophosphate + 1-(5'-Phosphoribosyl)-5-amino-4-(N-succinocarboxamide)-imidazole (R04591, EC 6.3.2.6). Catalysed by phosphoribosylaminoimidazole-succinocarboxamide synthase: purC (METESE_03150).
1-(5'-Phosphoribosyl)-5-amino-4-(N-succinocarboxamide)-imidazole <=> 1-(5'-Phosphoribosyl)-5-amino-4-imidazolecarboxamide. 1-(5'-Phosphoribosyl)-5-amino-4-(N-succinocarboxamide)-imidazole <=> Fumarate + 1-(5'-Phosphoribosyl)-5-amino-4-imidazolecarboxamide (R04559, EC 4.3.2.2). Catalysed by adenylosuccinate lyase: METESE_00100.
1-(5'-Phosphoribosyl)-5-amino-4-imidazolecarboxamide <=> 1-(5'-Phosphoribosyl)-5-formamido-4-imidazolecarboxamide. 10-Formyltetrahydrofolate + 1-(5'-Phosphoribosyl)-5-amino-4-imidazolecarboxamide <=> Tetrahydrofolate + 1-(5'-Phosphoribosyl)-5-formamido-4-imidazolecarboxamide (R04560, EC 2.1.2.3). Catalysed by phosphoribosylaminoimidazolecarboxamide formyltransferase / IMP cyclohydrolase: purH.
(2S,3S)-3-Hydroxy-2-methylbutanoyl-CoA <=> 2-Methylacetoacetyl-CoA. (2S,3S)-3-Hydroxy-2-methylbutanoyl-CoA + NAD+ <=> 2-Methylacetoacetyl-CoA + NADH + H+ (R04203, EC 1.1.1.35). Catalysed by 3-hydroxyacyl-CoA dehydrogenase / enoyl-CoA hydratase / 3-hydroxybutyryl-CoA epimerase / enoyl-CoA isomerase: fadB.
(2S,3S)-3-Hydroxy-2-methylbutanoyl-CoA <=> 2-Methylbut-2-enoyl-CoA. (2S,3S)-3-Hydroxy-2-methylbutanoyl-CoA <=> 2-Methylbut-2-enoyl-CoA + H2O (R04204, EC 4.2.1.17). Catalysed by 3-hydroxyacyl-CoA dehydrogenase / enoyl-CoA hydratase / 3-hydroxybutyryl-CoA epimerase / enoyl-CoA isomerase: fadB.
2-Octaprenyl-6-methoxy-1,4-benzoquinone <=> 2-Octaprenyl-3-methyl-6-methoxy-1,4-benzoquinone. 2-Octaprenyl-6-methoxy-1,4-benzoquinone + S-Adenosyl-L-methionine <=> 2-Octaprenyl-3-methyl-6-methoxy-1,4-benzoquinone + S-Adenosyl-L-homocysteine (R04990). Catalysed by demethylmenaquinone methyltransferase / 2-methoxy-6-polyprenyl-1,4-benzoquinol methylase: menG.
UDP-glucose <=> D-Glucose 1-phosphate. UTP + D-Glucose 1-phosphate <=> Diphosphate + UDP-glucose (R00289, EC 2.7.7.9). Catalysed by UTP--glucose-1-phosphate uridylyltransferase: METESE_37090.
D-Fructose <=> D-Fructose 6-phosphate. ATP + D-Fructose <=> ADP + D-Fructose 6-phosphate (R00760, EC 2.7.1.4). Catalysed by fructokinase: METESE_37660.
UDP-glucose <=> Sucrose 6'-phosphate. UDP-glucose + D-Fructose 6-phosphate <=> UDP + Sucrose 6'-phosphate (R00766, EC 2.4.1.14). Catalysed by sucrose-phosphate synthase: sps (METESE_06690), METESE_20520.
Sucrose <=> D-Fructose. Sucrose + H2O <=> D-Fructose + D-Glucose (R00801, EC 3.2.1.20). Catalysed by alpha-glucosidase: aglA (METESE_08080), METESE_25580.
(S)-3-Methyl-2-oxopentanoic acid + Enzyme N6-(lipoyl)lysine <=> [Dihydrolipoyllysine-residue (2-methylpropanoyl)transferase] S-(2-methylbutanoyl)dihydrolipoyllysine + CO2 (R04225, EC 1.2.4.4). Catalysed by 2-oxoisovalerate dehydrogenase E1 component: METESE_05910, METESE_27380.
Enzyme N6-(dihydrolipoyl)lysine + NAD+ <=> Enzyme N6-(lipoyl)lysine + NADH + H+ (R07618, EC 1.8.1.4). Catalysed by dihydrolipoyl dehydrogenase: METESE_35790.

## Other genes on the map
ppdK (METESE_23350): pyruvate, phosphate dikinase [K01006; EC 2.7.9.1]
METESE_05800: pyruvate decarboxylase [K01568; EC 4.1.1.1]
plsX (METESE_38020): phosphate acyltransferase [K03621; EC 2.3.1.274]
argC1 (METESE_28820): N-acetyl-gamma-glutamyl-phosphate/N-acetyl-gamma-aminoadipyl-phosphate reductase [K05829; EC 1.2.1.103, 1.2.1.106]
METESE_07340: apolipoprotein acyltransferase [K12251; EC 3.5.1.53]

## Modules complete in this genome
Valine/isoleucine biosynthesis, pyruvate => valine / 2-oxobutanoate => isoleucine (M00019)
Cysteine biosynthesis, serine => cysteine (M00021)
Threonine biosynthesis, aspartate => homoserine => threonine (M00018)
Leucine biosynthesis, 2-oxoisovalerate => 2-oxoisocaproate (M00432)

## Related pathways
Glycolysis / Gluconeogenesis; Citrate cycle (TCA cycle); Pentose phosphate pathway; Ascorbate and aldarate metabolism; Ubiquinone and other terpenoid-quinone biosynthesis; Arginine biosynthesis; Purine metabolism; Alanine, aspartate and glutamate metabolism; Glycine, serine and threonine metabolism; Monobactam biosynthesis; Cysteine and methionine metabolism; Valine, leucine and isoleucine degradation; Valine, leucine and isoleucine biosynthesis; Lysine biosynthesis; Carbapenem biosynthesis; Histidine metabolism; Tryptophan metabolism; Phenylalanine, tyrosine and tryptophan biosynthesis; Novobiocin biosynthesis; Cyanoamino acid metabolism; Starch and sucrose metabolism; Streptomycin biosynthesis; Polyketide sugar unit biosynthesis; Acarbose and validamycin biosynthesis; Glycerophospholipid metabolism; alpha-Linolenic acid metabolism; Glyoxylate and dicarboxylate metabolism; Butanoate metabolism; Riboflavin metabolism; Pantothenate and CoA biosynthesis; Porphyrin metabolism; Terpenoid backbone biosynthesis; Biosynthesis of various plant secondary metabolites
